Pentose phosphate pathway in Aliivibrio salmonicida (strain LFI1238)
Subsystem of Path2Models BMID000000141754, a genome-scale metabolic model of Aliivibrio salmonicida (strain LFI1238). It holds 23 reactions and 23 genes.
The model assigns no subsystems; reactions are grouped by the KEGG pathway of their KEGG reaction, so a group may be only a fragment of its pathway. Arrows are two-way because the pipeline did not curate directions.

- D-fructofuranose 1,6-bisphosphate(4-) ⇌ D-glyceraldehyde 3-phosphate + glycerone phosphate in the intracellular. D-fructose-1,6-bisphosphate D-glyceraldehyde-3-phosphate-lyase (glycerone-phosphate-forming) (EC 4.1.2.13), encoded by VSAL_I0557. KEGG R01068, R01070.
- pyruvate + D-glyceraldehyde 3-phosphate ⇌ 2-dehydro-3-deoxy-6-phosphonato-D-gluconate(3-) in the intracellular. 2-dehydro-3-deoxy-D-gluconate-6-phosphate D-glyceraldehyde-3-phosphate-lyase (EC 4.1.2.-, 4.1.2.14), encoded by VSAL_I2956 or VSAL_II0664. KEGG R05605.
- H2O + 2-dehydro-3-deoxy-6-phosphonato-D-gluconate(3-) ⇌ 6-phosphonatooxy-D-gluconate in the intracellular. 6-Phospho-D-gluconate hydro-lyase(2-dehydro-3-deoxy-6-phospho-D-gluconate-forming) (EC 4.2.1.12), encoded by VSAL_II0667. KEGG R02036.
- CO(2) + D-ribulose 5-phosphate(2-) + NADPH ⇌ 6-phosphonatooxy-D-gluconate + NADP(+) in the intracellular. 6-phospho-D-gluconate:NADP+ 2-oxidoreductase (decarboxylating) (EC 1.1.1.-, 1.1.1.44), encoded by VSAL_II0685. KEGG R01528.
- H2O + 6-O-phosphono-D-glucono-1,5-lactone ⇌ H(+) + 6-phosphonatooxy-D-gluconate in the intracellular. 6-Phospho-D-glucono-1,5-lactone lactonohydrolase (EC 3.1.1.31), encoded by VSAL_II0686. KEGG R02035.
- H(+) + 6-phosphonatooxy-D-gluconate + ADP ⇌ ATP + D-gluconate in the intracellular. ATP:D-Gluconate 6-phosphotransferase (EC 2.7.1.12), encoded by VSAL_II0666. KEGG R01737.
- H(+) + 6-O-phosphono-D-glucono-1,5-lactone + NADPH ⇌ NADP(+) + beta-D-glucose 6-phosphate(2-) in the intracellular. D-glucose-6-phosphate:NADP+ 1-oxidoreductase (EC 1.1.1.49), encoded by VSAL_II0687. KEGG R00835, R02736.
- alpha-D-glucose 6-phosphate(2-) ⇌ beta-D-glucose 6-phosphate(2-) in the intracellular. alpha-D-Glucose 6-phosphate ketol-isomerase (EC 5.1.3.15, 5.3.1.9), encoded by VSAL_I0385 or VSAL_I1848. KEGG R02739.
- D-glyceraldehyde 3-phosphate + acetaldehyde ⇌ 2-deoxy-D-ribofuranose 5-phosphate(2-) in the intracellular. 2-deoxy-D-ribose-5-phosphate acetaldehyde-lyase (D-glyceraldehyde-3-phosphate-forming) (EC 4.1.2.4), encoded by VSAL_I0619. KEGG R01066.
- H(+) + 2-deoxy-D-ribofuranose 5-phosphate(2-) + ADP ⇌ ATP + Deoxyribose in the intracellular. R02750 (EC 2.7.1.15), encoded by VSAL_I1368. KEGG R02750.
- 2-deoxy-alpha-D-ribose 1-phosphate(2-) ⇌ 2-deoxy-D-ribofuranose 5-phosphate(2-) in the intracellular. 2-deoxy-D-ribose 1-phosphate 1,5-phosphomutase (EC 5.4.2.7), encoded by VSAL_I0621. KEGG R02749.
- sedoheptulose 7-phosphate(2-) + D-glyceraldehyde 3-phosphate ⇌ D-xylulose 5-phosphate(2-) + D-ribose 5-phosphate in the intracellular. Sedoheptulose-7-phosphate:D-glyceraldehyde-3-phosphate glycolaldehyde transferase (EC 2.2.1.1), encoded by VSAL_I0554 or VSAL_II0520. KEGG R01641.
- H(+) + AMP + 5-phosphoribosyl diphosphate ⇌ ATP + D-ribose 5-phosphate in the intracellular. ATP:D-ribose-5-phosphate diphosphotransferase (EC 2.7.6.1), encoded by VSAL_I0786. KEGG R01049.
- alpha-D-ribose 1-phosphate(2-) ⇌ D-ribose 5-phosphate in the intracellular. D-Ribose 1,5-phosphomutase (EC 5.4.2.2, 5.4.2.7), encoded by VSAL_I0621 or VSAL_I0839. KEGG R01057.
- H(+) + ADP + D-ribose 5-phosphate ⇌ ATP + beta-D-ribose in the intracellular. ATP:D-ribose 5-phosphotransferase (EC 2.7.1.15), encoded by VSAL_I1368. KEGG R01051.
- D-ribulose 5-phosphate(2-) ⇌ D-ribose 5-phosphate in the intracellular. D-ribose-5-phosphate aldose-ketose-isomerase (EC 5.3.1.20, 5.3.1.6), encoded by VSAL_I2542. KEGG R01056.
- D-xylulose 5-phosphate(2-) ⇌ D-ribulose 5-phosphate(2-) in the intracellular. D-Ribulose-5-phosphate 3-epimerase (EC 5.1.3.1), encoded by VSAL_I2726. KEGG R01529.
- D-xylulose 5-phosphate(2-) + D-erythrose 4-phosphate(2-) ⇌ D-glyceraldehyde 3-phosphate + beta-D-fructofuranose 6-phosphate(2-) in the intracellular. D-Fructose 6-phosphate:D-glyceraldehyde-3-phosphate glycolaldehyde transferase (EC 2.2.1.1), encoded by VSAL_I0554 or VSAL_II0520. KEGG R01067, R01830.
- D-erythrose 4-phosphate(2-) + beta-D-fructofuranose 6-phosphate(2-) ⇌ sedoheptulose 7-phosphate(2-) + D-glyceraldehyde 3-phosphate in the intracellular. sedoheptulose-7-phosphate:D-glyceraldehyde-3-phosphate glyceronetransferase (EC 2.2.1.2), encoded by VSAL_II0521. KEGG R01827, R08575.
- H(+) + D-fructofuranose 1,6-bisphosphate(4-) + ADP ⇌ ATP + beta-D-fructofuranose 6-phosphate(2-) in the intracellular. ATP:D-fructose-6-phosphate 1-phosphotransferase (EC 2.7.1.11), encoded by VSAL_I2794 or VSAL_I0287 or VSAL_I0346. KEGG R00756, R04779.
- H2O + D-fructofuranose 1,6-bisphosphate(4-) ⇌ beta-D-fructofuranose 6-phosphate(2-) + phosphate in the intracellular. D-Fructose-1,6-bisphosphate 1-phosphohydrolase (EC 3.1.3.11), encoded by VSAL_I0287 or VSAL_I0346 or VSAL_I2794. KEGG R00762, R04780.
- beta-D-fructofuranose 6-phosphate(2-) ⇌ alpha-D-glucose 6-phosphate(2-) in the intracellular. alpha-D-Glucose 6-phosphate ketol-isomerase (EC 5.3.1.9), encoded by VSAL_I0385. KEGG R02740.
- H(+) + AMP + D-fructofuranose 1,6-bisphosphate(4-) ⇌ ADP + beta-D-fructofuranose 6-phosphate(2-) in the intracellular. ADP:D-fructose-6-phosphate 1-phosphotransferase (EC 2.7.1.146), encoded by VSAL_I0287 or VSAL_I0346 or VSAL_I2794. KEGG R05805, R09084.

Genes: VSAL_I0557, VSAL_I2794, VSAL_I0287, VSAL_I0346, VSAL_I0385, VSAL_I1848, VSAL_I2956, VSAL_II0664, VSAL_I1368, VSAL_I0621, VSAL_I0619, VSAL_I0786, VSAL_I0839, VSAL_I0554, VSAL_II0520, VSAL_I2542, VSAL_I2726, VSAL_II0685, VSAL_II0686, VSAL_II0687, VSAL_II0667, VSAL_II0666, VSAL_II0521